MetaCyc:pentose phosphate pathway (oxidative branch) I in Arabidopsis thaliana
Subsystem of Model Exported from COBRA Toolbox (emilpaulitz/PCM), a genome-scale metabolic model of Arabidopsis thaliana. It holds 4 reactions and 5 genes.

- NADP+ + D-Glucose 6-phosphate => NADPH + 3 H+, proton + Glucono-delta-lactone-6-phosphate in the chloroplast. D-glucose-6-phosphate:NADP+ 1-oxidoreductase (EC 1.1.1.49), encoded by LOC104415659 or LOC104424650 or lcl_NC_052622.1_prot_XP_039161399.1_637. Rhea 15841, 15842; KEGG R00835; MetaNetX MNXR192434.
- H2O, water + Glucono-delta-lactone-6-phosphate => H+, proton + 6-Phospho-D-gluconate in the chloroplast. 6-Phosphogluconolactonase (EC 3.1.1.31), encoded by LOC104437462. Rhea 12556, 12557; KEGG R02035; MetaNetX MNXR188641.
- NAD+ + 6-Phospho-D-gluconate <=> NADH + CO2, carbon dioxide + Ribulose 5-phosphate in the chloroplast. 6PG dehydrogenase (EC 1.1.1.44), encoded by lcl_NC_052615.1_prot_XP_010054765.2_1654. Rhea 10116, 10117; KEGG R01528; MetaNetX MNXR100389.
- NADP+ + 6-Phospho-D-gluconate <=> NADPH + CO2, carbon dioxide + Ribulose 5-phosphate in the chloroplast. 6PG dehydrogenase (EC 1.1.1.44), encoded by lcl_NC_052615.1_prot_XP_010054765.2_1654. Rhea 10116, 10117; KEGG R01528; MetaNetX MNXR100389.

Genes: LOC104415659, LOC104424650, lcl_NC_052622.1_prot_XP_039161399.1_637, lcl_NC_052615.1_prot_XP_010054765.2_1654, LOC104437462